Vitamin A metabolism in Homo sapiens
Subsystem of blankName (saracardoso/Metabolic_Models), a genome-scale metabolic model of Homo sapiens. It holds 6 reactions and 7 genes.

1. Lecithin Retinol Acyltransferase
   PC-LD pool + retinol -> 2-lysolecithin pool + retinyl-ester  (cytosol)
   Genes: LRAT
   Evidence: PMID 14596594, 1503811, 15474300

2. Lecithin Retinol Acyltransferase (11-Cis), EC 1.14.14.1
   11-cis-retinol + PC-LD pool -> 2-lysolecithin pool + retinyl-ester  (cytosol)
   Evidence: PMID 1503811 Closed in the default model.

3. Lecithin Retinol Acyltransferase (9-Cis), EC 5.4.99.7
   9-cis-retinol + PC-LD pool -> 2-lysolecithin pool + Fatty Acid 9-Cis-Retinol  (cytosol)
   Evidence: PMID 1503811 Closed in the default model.

4. Retinol Dehydrogenase (9-Cis, NADPH), EC 1.1.1.105
   9-cis-retinol + NADP+ -> 9-cis-retinal + H+ + NADPH  (cytosol)
   Genes: RDH11 or RDH8 or RDH12 or RDH13 or SDR16C5 or RDH14
   Evidence: PMID 12226107, 12372410, 12435598, 1503811, 15258582, 15322982 Closed in the default model.

5. RE1906C, EC 2.5.1.18
   9-cis-retinal + H+ + NADPH + O2 -> 4-OH-retinal + H2O + NADP+  (cytosol)
   Evidence: PMID 9647871 Closed in the default model.

6. RE1905C, EC 2.5.1.18
   11-cis-retinal + H+ + NADPH + O2 -> 4-OH-9-cis-retinal + H2O + NADP+  (cytosol)
   Evidence: PMID 9647871 Closed in the default model.

Genes: LRAT, RDH11, RDH8, RDH12, RDH13, SDR16C5, RDH14